Beta-alanine metabolism in Cutibacterium acnes HL099PA1
Subsystem of AGORA2 Cutibacterium acnes HL099PA1, a genome-scale metabolic model of Cutibacterium acnes HL099PA1, version 2.01. It holds 6 reactions and 8 genes.

1. Aminobutyraldehyde Dehydrogenase, EC 1.2.1.-, 1.2.1.19, 1.2.1.3
   4-Aminobutanal + H2O + NAD+ → 4-Aminobutanoate + 2 H+ + NADH  (cytosol)
   Genes: WP_002516030.1 or (WP_011183651.1 or HMPREF9343_RS09855)

2. 4-Aminobutyraldehyde:nad[c]+ oxidoreductase, EC 1.2.1.3
   4-Aminobutanal + H2O + NADP+ ⇌ 4-Aminobutanoate + 2 H+ + NADPH  (cytosol)
   Genes: WP_002516030.1

3. beta-Alanyl-CoA cmmonia-lyase
   beta-Alanyl-CoA ⇌ H+ + Ammonium + acryloyl-CoA(4-)  (cytosol)
   Genes: WP_002519413.1 or HMPREF9343_RS08130

4. Beta-Aminopropion Aldehyde:NAD+ Oxidoreductase
   beta-Aminopropion aldehyde + H2O + NAD+ → beta-alanine + 2 H+ + NADH  (cytosol)
   Genes: WP_002516030.1

5. N-(D-1-carboxyethyl)-beta-alanine:NAD+ oxidoreductase(beta-alanine-forming)
   beta-Alanopine + H2O + NAD+ ⇌ beta-alanine + H+ + NADH + Pyruvate  (cytosol)
   Genes: HMPREF9343_RS06315

6. N-Acetyl-beta-alanine amidohydrolase
   H2O + N-Acetyl-beta-alanine ⇌ Acetate + beta-alanine  (cytosol)
   Genes: WP_002516723.1 or HMPREF9343_RS09090

Genes: WP_002516030.1, WP_011183651.1, HMPREF9343_RS09855, WP_002519413.1, HMPREF9343_RS08130, HMPREF9343_RS06315, WP_002516723.1, HMPREF9343_RS09090